Phosphatidylethanolamine Biosynthesis PE(22:0/22:6(4Z,7Z,10Z,13E,15E,19Z)-OH(17)) (SMP0127565, PW129184)

Organism: Homo sapiens
Category: Metabolic

Description:
Phosphatidylethanolamines (PE) are a class of phospholipids that incorporate a phosphoric acid headgroup into a diacylglycerol backbone. They are the second most abundant phospholipid in eukaryotic cell membranes, and contrary to phosphatidylcholine, it is concentrated with phosphatidylserine in the cell membrane's inner leaflet. In Homo sapiens, there exist two phosphatidylethanolamine biosynthesis pathways. In the visualization, all enzymes that are dark green in colour are membrane-localized. The first pathway synthesizes phosphatidylethanolamine from ethanolamine via the Kennedy pathway. First, the cytosol-localized enzyme choline/ethanolamine kinase catalyzes the conversion of choline into phosphocholine. Second, choline-phosphate cytidylyltransferase, localized to the endoplasmic reticulum membrane, catalyzes the conversion of phosphocholine to CDP-choline. Last, choline/ethanolaminephosphotransferase catalyzes phosphatidylcholine biosynthesis from CDP-choline. It requires either magnesium or manganese ions as cofactors. Phosphatidylethanolamine is also synthesized from phosphatidylserine at the mitochondrial inner membrane by phosphatidylserine decarboxylase. Phosphatidylserine, itself, is synthesized using a base-exchange reaction with phosphatidylcholine. This reaction is catalyzed by phosphatidylserine synthase which is located in the endoplasmic reticulum membrane.

Reactions among these elements:
1. Ethanolamine + Adenosine triphosphate => O-Phosphoethanolamine + Adenosine diphosphate + Hydrogen Ion; catalysed by Choline/ethanolamine kinase (CHKA)
2. Cytidine triphosphate + O-Phosphoethanolamine => Pyrophosphate + CDP-ethanolamine; catalysed by Ethanolamine-phosphate cytidylyltransferase (PCYT2)

Proteins:
Choline/ethanolamine kinase (CHKB, Q9Y259); Ethanolamine-phosphate cytidylyltransferase (PCYT2, Q99447); PhosphatidylSerine SYnthase; Choline/EthanolaminePhosphoTransferase

Genes in the diagram:
CHKA, PTDSS1, PISD, CEPT1

Metabolites:
Adenosine diphosphate; Adenosine triphosphate; Carbon dioxide; CDP-ethanolamine; Choline; Cytidine monophosphate; Cytidine triphosphate; Ethanolamine; Hydrogen Ion; L-Serine; O-Phosphoethanolamine; Phosphatidylcholine; Pyrophosphate

References:
PMID 22791820, PMID 10893425, PMID 19915674, PMID 1618328, PMID 16554811, PMID 15489334, PMID 9083101, PMID 14702039